A KEGG organism pathway
Organism: Anseongella ginsenosidimutans (Prokaryotes > Bacteria > Bacteroidota > Anseongella) (part 6 of 6)
The steps and any description are KEGG's general ones. This genome's genes are matched to them by orthology.

## Further reactions
- 2-Dehydro-3-deoxy-D-gluconate <=> (4S)-4,6-Dihydroxy-2,5-dioxohexanoate. 2-Dehydro-3-deoxy-D-gluconate + NAD+ <=> (4S)-4,6-Dihydroxy-2,5-dioxohexanoate + NADH + H+ (R01542, EC 1.1.1.127). Catalysed by 2-dehydro-3-deoxy-D-gluconate 5-dehydrogenase: kduD (FRZ59_09810).
- dTTP <=> dTMP. dTTP + H2O <=> dTMP + Diphosphate (R11323, EC 3.6.1.-). Catalysed by nucleoside triphosphate pyrophosphatase: maf.
- Thymidine <=> dTMP. dTMP + H2O <=> Thymidine + Orthophosphate (R01569, EC 3.1.3.5, 3.1.3.89). Catalysed by 5'/3'-nucleotidase: surE; 5'-nucleotidase: FRZ59_00730.
- 7,8-Diaminononanoate <=> 8-Amino-7-(carboxyamino)nonanoate. 7,8-Diaminononanoate + CO2 <=> 8-Amino-7-(carboxyamino)nonanoate (R12933, EC 6.3.3.3). Catalysed by dethiobiotin synthetase: bioD.
- 3-Oxopimeloyl-CoA <=> Glutaryl-CoA. 3-Oxopimeloyl-CoA + CoA <=> Glutaryl-CoA + Acetyl-CoA (R05586, EC 2.3.1.16). Catalysed by acetyl-CoA acyltransferase: FRZ59_07870.
- Biotin <=> Biotinyl-5'-AMP. ATP + Biotin <=> Diphosphate + Biotinyl-5'-AMP (R01074, EC 6.3.4.15). Catalysed by BirA family transcriptional regulator, biotin operon repressor / biotin---[acetyl-CoA-carboxylase] ligase: FRZ59_01925.
- Biotinyl-5'-AMP <=> Holo-[carboxylase]. Biotinyl-5'-AMP + Apo-[carboxylase] <=> AMP + Holo-[carboxylase] (R05145, EC 6.3.4.15). Catalysed by BirA family transcriptional regulator, biotin operon repressor / biotin---[acetyl-CoA-carboxylase] ligase: FRZ59_01925.
- HCO3- <=> CO2. HCO3- + H+ <=> CO2 + H2O (R10092, EC 4.2.1.1). Catalysed by carbonic anhydrase: FRZ59_09875.
- alpha-Maltose 1-phosphate <=> Amylose. alpha-Maltose 1-phosphate + Amylose(n) <=> Orthophosphate + Amylose(n+2) (R09994, EC 2.4.99.16). Catalysed by starch synthase (maltosyl-transferring): FRZ59_12565.
- Starch <=> Dextrin. Starch <=> Dextrin + Maltose (R02112, EC 3.2.1.1). Catalysed by maltose alpha-D-glucosyltransferase / alpha-amylase: treS (FRZ59_12570), FRZ59_17260.
- Maltodextrin <=> Maltose. Maltodextrin + H2O <=> Maltose (R11262, EC 3.2.1.1). Catalysed by maltose alpha-D-glucosyltransferase / alpha-amylase: treS, FRZ59_17260.
- Maltose <=> alpha,alpha-Trehalose (R01557, EC 5.4.99.16). Catalysed by maltose alpha-D-glucosyltransferase / alpha-amylase: treS, FRZ59_17260.
- Tetrahydrobiopterin <=> 4a-Hydroxytetrahydrobiopterin. L-Phenylalanine + Tetrahydrobiopterin + Oxygen <=> L-Tyrosine + 4a-Hydroxytetrahydrobiopterin (R07211, EC 1.14.16.1). Catalysed by phenylalanine-4-hydroxylase: FRZ59_00895.
- 4a-Hydroxytetrahydrobiopterin <=> Dihydrobiopterin. 4a-Hydroxytetrahydrobiopterin <=> Dihydrobiopterin + H2O (R04734, EC 4.2.1.96). Catalysed by 4a-hydroxytetrahydrobiopterin dehydratase: FRZ59_04850.
- Tetrahydrobiopterin <=> 7,8-Dihydrobiopterin. Tetrahydrobiopterin + NADP+ <=> 7,8-Dihydrobiopterin + NADPH + H+ (R11765, EC 1.5.1.3). Catalysed by dihydrofolate reductase: FRZ59_12725.
- O-Acetyl-L-serine <=> S-Sulfo-L-cysteine. O-Acetyl-L-serine + Thiosulfate <=> S-Sulfo-L-cysteine + Acetate (R03132, EC 2.5.1.144). Catalysed by S-sulfo-L-cysteine synthase (O-acetyl-L-serine-dependent): cysM (FRZ59_10080).
- Naringenin 7-O-beta-D-glucoside <=> Naringin. Naringin + H2O <=> Naringenin 7-O-beta-D-glucoside + beta-L-Rhamnose (R13064, EC 3.2.1.40). Catalysed by alpha-L-rhamnosidase: FRZ59_01255, FRZ59_09070, FRZ59_09745.
- N-Acetylneuraminate <=> N-Acetyl-D-mannosamine. N-Acetylneuraminate <=> N-Acetyl-D-mannosamine + Pyruvate (R01811, EC 4.1.3.3). Catalysed by N-acetylneuraminate lyase: FRZ59_08685.
- Galactosylceramide <=> GM4. Galactosylceramide + N-Acetylneuraminate <=> GM4 + H2O (R04018, EC 3.2.1.18). Catalysed by sialidase-1: FRZ59_08475, FRZ59_08610, FRZ59_08645, FRZ59_08680, FRZ59_09625, FRZ59_15220.
- Galactosylceramide <=> Sulfatide. Sulfatide + H2O <=> Galactosylceramide + Sulfate (R04856, EC 3.1.6.1, 3.1.6.8). Catalysed by arylsulfatase: FRZ59_08675; arylsulfatase A: FRZ59_08665.
- Reduced FMN <=> Prenylated FMNH2. Dimethylallyl phosphate + Reduced FMN <=> Prenylated FMNH2 + Orthophosphate (R11225, EC 2.5.1.129). Catalysed by flavin prenyltransferase: FRZ59_15765.
- Molybdoenzyme molybdenum cofactor <=> Guanylyl molybdenum cofactor. Molybdoenzyme molybdenum cofactor + GTP <=> Guanylyl molybdenum cofactor + Diphosphate (R11581, EC 2.7.7.77). Catalysed by molybdenum cofactor guanylyltransferase: FRZ59_01550.
- Propanoate <=> Propanoyl-CoA. ATP + Propanoate + CoA <=> AMP + Diphosphate + Propanoyl-CoA (R00925, EC 6.2.1.1). Catalysed by acetyl-CoA synthetase: acs.
- D-Tagatose 6-phosphate <=> D-Tagatose 1,6-bisphosphate. D-Tagatose 6-phosphate + ATP <=> D-Tagatose 1,6-bisphosphate + ADP (R03236, EC 2.7.1.11). Catalysed by 6-phosphofructokinase 1: pfkA.
- D-Tagatose 6-phosphate <=> D-Tagatose 1,6-bisphosphate. CTP + D-Tagatose 6-phosphate <=> CDP + D-Tagatose 1,6-bisphosphate (R03237, EC 2.7.1.11). Catalysed by 6-phosphofructokinase 1: pfkA.
- D-Tagatose 6-phosphate <=> D-Tagatose 1,6-bisphosphate. UTP + D-Tagatose 6-phosphate <=> UDP + D-Tagatose 1,6-bisphosphate (R03238, EC 2.7.1.11). Catalysed by 6-phosphofructokinase 1: pfkA.
- D-Tagatose 6-phosphate <=> D-Tagatose 1,6-bisphosphate. ITP + D-Tagatose 6-phosphate <=> IDP + D-Tagatose 1,6-bisphosphate (R03239, EC 2.7.1.11). Catalysed by 6-phosphofructokinase 1: pfkA.
- myo-Inositol 4-phosphate <=> myo-Inositol. myo-Inositol 4-phosphate + H2O <=> myo-Inositol + Orthophosphate (R01186, EC 3.1.3.25). Catalysed by myo-inositol-1(or 4)-monophosphatase: FRZ59_15755.
- N1-(3-Aminopropyl)agmatine <=> Spermidine. N1-(3-Aminopropyl)agmatine + H2O <=> Spermidine + Urea (R10347, EC 3.5.3.24). Catalysed by N1-aminopropylagmatine ureohydrolase: speB.
- L-Glutamate 5-semialdehyde <=> L-Glutamate. L-Glutamate 5-semialdehyde + NAD+ + H2O <=> L-Glutamate + NADH + H+ (R00245, EC 1.2.1.88). Catalysed by 1-pyrroline-5-carboxylate dehydrogenase: pruA.
- 3'-Phosphoadenylyl sulfate <=> Adenylyl sulfate. 3'-Phosphoadenylyl sulfate + H2O <=> Adenylyl sulfate + Orthophosphate (R00508, EC 3.1.3.7). Catalysed by 3'(2'), 5'-bisphosphate nucleotidase: cysQ (FRZ59_07305), cysQ (FRZ59_07315); bifunctional oligoribonuclease and PAP phosphatase NrnA: FRZ59_18265.
- Lactose <=> alpha-D-Glucose + D-Galactose. Lactose + H2O <=> alpha-D-Glucose + D-Galactose (R01678, EC 3.2.1.23). Catalysed by beta-galactosidase: FRZ59_08810, FRZ59_14395.
- sn-Glycerol 3-phosphate <=> Glycerone phosphate. sn-Glycerol 3-phosphate + NAD+ <=> Glycerone phosphate + NADH + H+ (R00842, EC 1.1.1.94). Catalysed by glycerol-3-phosphate dehydrogenase (NAD(P)+): FRZ59_10075, FRZ59_13685.
- sn-Glycerol 3-phosphate <=> Glycerone phosphate. sn-Glycerol 3-phosphate + NADP+ <=> Glycerone phosphate + NADPH + H+ (R00844, EC 1.1.1.94). Catalysed by glycerol-3-phosphate dehydrogenase (NAD(P)+): FRZ59_10075, FRZ59_13685.
- sn-Glycerol 3-phosphate <=> Glycerol. ATP + Glycerol <=> ADP + sn-Glycerol 3-phosphate (R00847, EC 2.7.1.30). Catalysed by glycerol kinase: glpK (FRZ59_13170).
- sn-Glycerol 3-phosphate <=> Glycerone phosphate. sn-Glycerol 3-phosphate + FAD <=> Glycerone phosphate + FADH2 (R00848, EC 1.1.5.3). Catalysed by glycerol-3-phosphate dehydrogenase: FRZ59_04075.
- sn-Glycerol 3-phosphate <=> 1-Acyl-sn-glycerol 3-phosphate. Acyl phosphate + sn-Glycerol 3-phosphate <=> 1-Acyl-sn-glycerol 3-phosphate + Orthophosphate (R12241, EC 2.3.1.275). Catalysed by acyl phosphate:glycerol-3-phosphate acyltransferase: plsY (FRZ59_13665).
- N-Acetyl-D-glucosamine 6-phosphate <=> D-Glucosamine 6-phosphate. N-Acetyl-D-glucosamine 6-phosphate + H2O <=> D-Glucosamine 6-phosphate + Acetate (R02059, EC 3.5.1.25). Catalysed by N-acetylglucosamine-6-phosphate deacetylase: nagA (FRZ59_16125).
- N-Acetyl-D-glucosamine 6-phosphate <=> N-Acetylmuramic acid 6-phosphate. (R)-Lactate + N-Acetyl-D-glucosamine 6-phosphate <=> N-Acetylmuramic acid 6-phosphate + H2O (R08555, EC 4.2.1.126). Catalysed by N-acetylmuramic acid 6-phosphate etherase: FRZ59_02450, murQ (FRZ59_07700).
- 1-Aminocyclopropane-1-carboxylate <=> 2-Oxobutanoate. 1-Aminocyclopropane-1-carboxylate + H2O <=> 2-Oxobutanoate + Ammonia (R00997, EC 3.5.99.7). Catalysed by 1-aminocyclopropane-1-carboxylate deaminase: FRZ59_15875.
- Globotriaosylceramide <=> Globoside. H2O + Globoside <=> N-Acetyl-D-galactosamine + Globotriaosylceramide (R05963, EC 3.2.1.52). Catalysed by hexosaminidase: FRZ59_04265, FRZ59_08140, FRZ59_12390.
- GM3 <=> GM2. GM2 + H2O <=> GM3 + N-Acetyl-D-galactosamine (R06004, EC 3.2.1.52). Catalysed by hexosaminidase: FRZ59_04265, FRZ59_08140, FRZ59_12390.
- 5-Dehydro-4-deoxy-D-glucuronate <=> (4S)-4,6-Dihydroxy-2,5-dioxohexanoate (R04383, EC 5.3.1.17). Catalysed by 4-deoxy-L-threo-5-hexosulose-uronate ketol-isomerase: kduI (FRZ59_09800).
- 4-Deoxy-L-threo-hex-4-enopyranuronate <=> 5-Dehydro-4-deoxy-D-glucuronate (R13196, EC 4.2.99.25). Catalysed by unsaturated pyranuronate lyase: FRZ59_04730.
- D-Glucose 6-phosphate <=> D-Glucose. ATP + D-Glucose <=> ADP + D-Glucose 6-phosphate (R00299, EC 2.7.1.2). Catalysed by glucokinase: FRZ59_12785.
- D-Glucose 6-phosphate <=> D-Fructose 6-phosphate (R00771, EC 5.3.1.9). Catalysed by glucose/mannose-6-phosphate isomerase: FRZ59_07000.
- Lactosylceramide <=> Glucosylceramide. Lactosylceramide + H2O <=> Glucosylceramide + D-Galactose (R03355, EC 3.2.1.23). Catalysed by beta-galactosidase: FRZ59_08810, FRZ59_14395.
- Lactosylceramide sulfate <=> Gangliotriaosylceramide-II3 sulfate. Gangliotriaosylceramide-II3 sulfate + H2O <=> Lactosylceramide sulfate + N-Acetyl-D-galactosamine (R12963, EC 3.2.1.52). Catalysed by hexosaminidase: FRZ59_04265, FRZ59_08140, FRZ59_12390.
- Lactosylceramide <=> Lactosylceramide sulfate. Lactosylceramide sulfate + H2O <=> Lactosylceramide + Sulfate (R12961, EC 3.1.6.8). Catalysed by arylsulfatase A: FRZ59_08665.
- Glutathione <=> Cys-Gly. Glutathione + H2O <=> Cys-Gly + L-Glutamate (R00494, EC 3.4.19.13). Catalysed by gamma-glutamyltranspeptidase / glutathione hydrolase: ggt (FRZ59_07860).
- Cys-Gly <=> Glycine + L-Cysteine. Cys-Gly + H2O <=> L-Cysteine + Glycine (R00899, EC 3.4.11.2). Catalysed by aminopeptidase N: FRZ59_02895.
- Glutathione <=> (5-L-Glutamyl)-L-amino acid. Glutathione + L-Amino acid <=> Cys-Gly + (5-L-Glutamyl)-L-amino acid (R01262, EC 2.3.2.2). Catalysed by gamma-glutamyltranspeptidase / glutathione hydrolase: ggt.
- R-S-Glutathione <=> R-S-Cysteinylglycine. R-S-Glutathione + H2O <=> R-S-Cysteinylglycine + L-Glutamate (R03916, EC 2.3.2.2). Catalysed by gamma-glutamyltranspeptidase / glutathione hydrolase: ggt.
- R-S-Cysteinylglycine <=> S-Substituted L-cysteine. R-S-Cysteinylglycine + H2O <=> S-Substituted L-cysteine + Glycine (R04951, EC 3.4.11.2). Catalysed by aminopeptidase N: FRZ59_02895.
- Glutathione disulfide <=> Glutathione. Hydrogen peroxide + 2 Glutathione <=> Glutathione disulfide + 2 H2O (R00274, EC 1.11.1.9). Catalysed by glutathione peroxidase: FRZ59_10425, FRZ59_13620.
- L-Fucono-1,5-lactone <=> L-Fuconate. L-Fucono-1,5-lactone + H2O <=> L-Fuconate (R10689, EC 3.1.1.120). Catalysed by L-fucono-1,5-lactonase: FRZ59_01880.
- 4-Hydroxy-2-oxoglutarate <=> Glyoxylate. 4-Hydroxy-2-oxoglutarate <=> Pyruvate + Glyoxylate (R00470, EC 4.1.3.42). Catalysed by 2-dehydro-3-deoxyphosphogluconate aldolase / (4S)-4-hydroxy-2-oxoglutarate aldolase: FRZ59_07800.
- L-Asparagine <=> L-Aspartate. L-Asparagine + H2O <=> L-Aspartate + Ammonia (R00485, EC 3.5.1.1). Catalysed by L-asparaginase: FRZ59_18250.
- L-Asparagine <=> L-Aspartate. ATP + L-Aspartate + L-Glutamine + H2O <=> AMP + Diphosphate + L-Asparagine + L-Glutamate (R00578, EC 6.3.5.4). Catalysed by asparagine synthase (glutamine-hydrolysing): asnB (FRZ59_01310).
- ITP <=> IMP. ITP + H2O <=> IMP + Diphosphate (R00720, EC 3.6.1.66). Catalysed by XTP/dITP diphosphohydrolase: FRZ59_01425.
- ITP <=> IDP. ATP + IDP <=> ADP + ITP (R00722, EC 2.7.4.6). Catalysed by nucleoside-diphosphate kinase: FRZ59_18270.
- D-Sorbitol <=> D-Fructose. D-Sorbitol + NAD+ <=> D-Fructose + NADH + H+ (R00875, EC 1.1.1.14). Catalysed by L-iditol 2-dehydrogenase: FRZ59_05600.
- Dolichyl phosphate D-mannose <=> GDP-mannose + Dolichyl phosphate. GDP-mannose + Dolichyl phosphate <=> GDP + Dolichyl phosphate D-mannose (R01009, EC 2.4.1.83). Catalysed by dolichol-phosphate mannosyltransferase: FRZ59_12000.
- O-Acetyl-L-homoserine <=> L-Homocysteine. O-Acetyl-L-homoserine + Hydrogen sulfide <=> L-Homocysteine + Acetate (R01287, EC 2.5.1.49). Catalysed by O-acetylhomoserine (thiol)-lyase: FRZ59_10615.
- 2-Oxosuccinamate <=> Oxaloacetate. 2-Oxosuccinamate + H2O <=> Oxaloacetate + Ammonia (R00348, EC 3.5.1.3). Catalysed by omega-amidase: FRZ59_15840.
- Acyl-[acyl-carrier protein] <=> trans-2,3-Dehydroacyl-[acyl-carrier protein]. Acyl-[acyl-carrier protein] + NADP+ <=> trans-2,3-Dehydroacyl-[acyl-carrier protein] + NADPH + H+ (R01404, EC 1.3.1.10). Catalysed by enoyl-[acyl-carrier protein] reductase I: FRZ59_17905.
- 1,4-beta-D-Xylan <=> D-Xylose. D-Xylose + 1,4-beta-D-Xylan <=> 1,4-beta-D-Xylan + H2O (R01433, EC 3.2.1.37). Catalysed by xylan 1,4-beta-xylosidase: FRZ59_01965, FRZ59_15425.
- 2-Dehydro-3-deoxy-D-xylonate <=> 2,5-Dioxopentanoate. 2-Dehydro-3-deoxy-D-xylonate <=> 2,5-Dioxopentanoate + H2O (R09186, EC 4.2.1.141). Catalysed by 2-dehydro-3-deoxy-D-arabinonate dehydratase: FRZ59_07585.
- Cob(I)alamin <=> Cobamide coenzyme. ATP + Cob(I)alamin <=> Triphosphate + Cobamide coenzyme (R01492, EC 2.5.1.17). Catalysed by cob(I)alamin adenosyltransferase: FRZ59_10680.
- Deoxycytidine <=> dCMP. dCMP + H2O <=> Deoxycytidine + Orthophosphate (R01664, EC 3.1.3.5, 3.1.3.89). Catalysed by 5'/3'-nucleotidase: surE; 5'-nucleotidase: FRZ59_00730.
- Deoxycytidine <=> dCMP. ATP + Deoxycytidine <=> ADP + dCMP (R01666, EC 2.7.1.74). Catalysed by deoxyadenosine/deoxycytidine kinase: FRZ59_10655.
- (R)-S-Lactoylglutathione <=> (R)-Lactate. (R)-S-Lactoylglutathione + H2O <=> Glutathione + (R)-Lactate (R01736, EC 3.1.2.6). Catalysed by hydroxyacylglutathione hydrolase: FRZ59_11835.
- O-Acetyl-L-homoserine <=> L-Homocysteine. O-Acetyl-L-homoserine + Thiosulfate + Thioredoxin + H+ <=> L-Homocysteine + Sulfite + Thioredoxin disulfide + Acetate (R02026). Catalysed by cystathionine gamma-synthase: FRZ59_13910; O-acetylhomoserine (thiol)-lyase: FRZ59_10615.
- Nicotinamide-beta-riboside <=> Nicotinamide D-ribonucleotide. Nicotinamide D-ribonucleotide + H2O <=> Nicotinamide-beta-riboside + Orthophosphate (R02323, EC 3.1.3.5). Catalysed by 5'/3'-nucleotidase: surE.
- Nicotinamide D-ribonucleotide <=> NAD+. ATP + Nicotinamide D-ribonucleotide <=> Diphosphate + NAD+ (R00137, EC 2.7.7.18). Catalysed by nicotinate-nucleotide adenylyltransferase: FRZ59_06620.
- Nicotinamide D-ribonucleotide <=> Nicotinate D-ribonucleotide. Nicotinamide D-ribonucleotide + H2O <=> Nicotinate D-ribonucleotide + Ammonia (R02322, EC 3.5.1.42). Catalysed by nicotinamide-nucleotide amidase: FRZ59_08895.
- L-Rhamnose <=> L-Rhamnulose (R02437, EC 5.3.1.14). Catalysed by L-rhamnose isomerase / sugar isomerase: FRZ59_02845.
- 2,4-Diketo-3-deoxy-L-fuconate <=> (S)-Lactate. 2,4-Diketo-3-deoxy-L-fuconate + H2O <=> (S)-Lactate + Pyruvate (R10691, EC 3.7.1.26). Catalysed by 2,4-didehydro-3-deoxy-L-rhamnonate hydrolase: FRZ59_01885.
- Deoxyuridine <=> dUMP. dUMP + H2O <=> Deoxyuridine + Orthophosphate (R02102, EC 3.1.3.5, 3.1.3.89). Catalysed by 5'/3'-nucleotidase: surE; 5'-nucleotidase: FRZ59_00730.
- beta-D-Fructose 6-phosphate <=> alpha-D-Glucose 6-phosphate. alpha-D-Glucose 6-phosphate <=> beta-D-Fructose 6-phosphate (R02740, EC 5.3.1.9). Catalysed by glucose/mannose-6-phosphate isomerase: FRZ59_07000.
- 3-Oxoacyl-[acyl-carrier protein] <=> (3R)-3-Hydroxyacyl-[acyl-carrier protein]. (3R)-3-Hydroxyacyl-[acyl-carrier protein] + NADP+ <=> 3-Oxoacyl-[acyl-carrier protein] + NADPH + H+ (R02767, EC 1.1.1.100). Catalysed by 3-oxoacyl-[acyl-carrier protein] reductase: FRZ59_10790, FRZ59_15120, fabG.
- (3R)-3-Hydroxyacyl-[acyl-carrier protein] <=> trans-2,3-Dehydroacyl-[acyl-carrier protein]. (3R)-3-Hydroxyacyl-[acyl-carrier protein] <=> trans-2,3-Dehydroacyl-[acyl-carrier protein] + H2O (R10208, EC 4.2.1.59). Catalysed by UDP-3-O-[3-hydroxymyristoyl] N-acetylglucosamine deacetylase / 3-hydroxyacyl-[acyl-carrier-protein] dehydratase: FRZ59_03100.
- UDP-N-acetylmuramoyl-L-alanine <=> UDP-N-acetylmuramoyl-L-alanyl-D-glutamate. ATP + UDP-N-acetylmuramoyl-L-alanine + D-Glutamate <=> ADP + Orthophosphate + UDP-N-acetylmuramoyl-L-alanyl-D-glutamate (R02783, EC 6.3.2.9). Catalysed by UDP-N-acetylmuramoylalanine--D-glutamate ligase: murD (FRZ59_00490).
- UDP-N-acetylmuramoyl-L-alanyl-gamma-D-glutamyl-L-lysine <=> UDPMurNAc(oyl-L-Ala-D-gamma-Glu-L-Lys-D-Ala-D-Ala). ATP + UDP-N-acetylmuramoyl-L-alanyl-gamma-D-glutamyl-L-lysine + D-Alanyl-D-alanine <=> ADP + Orthophosphate + UDPMurNAc(oyl-L-Ala-D-gamma-Glu-L-Lys-D-Ala-D-Ala) (R04573, EC 6.3.2.10). Catalysed by Alr-MurF fusion protein: FRZ59_13010; UDP-N-acetylmuramoyl-tripeptide--D-alanyl-D-alanine ligase: murF.
- UDPMurNAc(oyl-L-Ala-D-gamma-Glu-L-Lys-D-Ala-D-Ala) <=> MurAc(oyl-L-Ala-D-gamma-Glu-L-Lys-D-Ala-D-Ala)-diphospho-undecaprenol. UDPMurNAc(oyl-L-Ala-D-gamma-Glu-L-Lys-D-Ala-D-Ala) + di-trans,poly-cis-Undecaprenyl phosphate <=> UMP + MurAc(oyl-L-Ala-D-gamma-Glu-L-Lys-D-Ala-D-Ala)-diphospho-undecaprenol (R05629, EC 2.7.8.13). Catalysed by phospho-N-acetylmuramoyl-pentapeptide-transferase: FRZ59_00495.
- XTP <=> Xanthosine 5'-phosphate. XTP + H2O <=> Xanthosine 5'-phosphate + Diphosphate (R02720, EC 3.6.1.66). Catalysed by XTP/dITP diphosphohydrolase: FRZ59_01425.
- Pantetheine <=> Pantetheine 4'-phosphate. ATP + Pantetheine <=> ADP + Pantetheine 4'-phosphate (R02971, EC 2.7.1.33). Catalysed by type III pantothenate kinase: FRZ59_06965.
- Leukotriene B4 <=> Leukotriene A4. Leukotriene A4 + H2O <=> Leukotriene B4 (R03057, EC 3.3.2.6). Catalysed by leukotriene-A4 hydrolase: FRZ59_03180.
- UDP-N-acetylmuramoyl-L-alanine <=> UDP-N-acetylmuramate. ATP + UDP-N-acetylmuramate + L-Alanine <=> ADP + Orthophosphate + UDP-N-acetylmuramoyl-L-alanine (R03193, EC 6.3.2.8). Catalysed by UDP-N-acetylmuramate--alanine ligase: FRZ59_00475.
- O-Acetyl-L-homoserine <=> L-Cystathionine. O-Acetyl-L-homoserine + L-Cysteine <=> L-Cystathionine + Acetate (R03217, EC 2.5.1.48). Catalysed by cystathionine gamma-synthase: FRZ59_13910.
- 2-Carboxy-2,5-dihydro-5-oxofuran-2-acetate <=> 2-Oxo-2,3-dihydrofuran-5-acetate. 2-Carboxy-2,5-dihydro-5-oxofuran-2-acetate <=> 2-Oxo-2,3-dihydrofuran-5-acetate + CO2 (R03470, EC 4.1.1.44). Catalysed by 4-carboxymuconolactone decarboxylase: FRZ59_10945.
- 3'-AMP <=> Adenosine. 3'-AMP + H2O <=> Adenosine + Orthophosphate (R01562, EC 3.1.3.6). Catalysed by 5'/3'-nucleotidase: surE.
- 3'-UMP <=> Uridine. 3'-UMP + H2O <=> Uridine + Orthophosphate (R01877, EC 3.1.3.6). Catalysed by 5'/3'-nucleotidase: surE.
- Carbamate <=> Carbamoyl phosphate. ATP + Carbamate <=> ADP + Carbamoyl phosphate (R01395, EC 6.3.5.5). Catalysed by carbamoyl-phosphate synthase large subunit: carB; carbamoyl-phosphate synthase small subunit: carA.
- D-Allose 6-phosphate <=> D-Allulose 6-phosphate (R09030, EC 5.3.1.6). Catalysed by ribose 5-phosphate isomerase B: rpiB.
- L-Selenocysteine <=> L-Alanine + Hydrogen selenide. L-Selenocysteine + Reduced acceptor <=> Hydrogen selenide + L-Alanine + Acceptor (R03599, EC 4.4.1.16). Catalysed by cysteine desulfurase / selenocysteine lyase: FRZ59_13875.
- Glutaminyl-tRNA <=> L-Glutamine. ATP + L-Glutamine + tRNA(Gln) <=> AMP + Diphosphate + Glutaminyl-tRNA (R03652, EC 6.1.1.18). Catalysed by glutaminyl-tRNA synthetase: FRZ59_05280.
- Phylloquinone <=> Phylloquinol. Phylloquinone + NADH + H+ <=> Phylloquinol + NAD+ (R03816, EC 1.6.5.2). Catalysed by NAD(P)H dehydrogenase (quinone): FRZ59_07770.
- Glutaminyl-tRNA <=> L-Glutamyl-tRNA(Gln). Glutaminyl-tRNA + L-Glutamate + Orthophosphate + ADP <=> L-Glutamyl-tRNA(Gln) + L-Glutamine + ATP + H2O (R03905, EC 6.3.5.7). Catalysed by aspartyl-tRNA(Asn)/glutamyl-tRNA(Gln) amidotransferase subunit A: gatA (FRZ59_00790); aspartyl-tRNA(Asn)/glutamyl-tRNA(Gln) amidotransferase subunit B: gatB (FRZ59_11725); aspartyl-tRNA(Asn)/glutamyl-tRNA(Gln) amidotransferase subunit C: gatC (FRZ59_10670).
- 3'-CMP <=> Cytidine. 3'-CMP + H2O <=> Cytidine + Orthophosphate (R02370, EC 3.1.3.6). Catalysed by 5'/3'-nucleotidase: surE.
- Globoside <=> alpha-D-Galactosyl-(1->4)-beta-D-galactosyl-(1->4)-beta-D-glucosyl-(1<->1)-ceramide. alpha-D-Galactosyl-(1->4)-beta-D-galactosyl-(1->4)-beta-D-glucosyl-(1<->1)-ceramide + N-Acetyl-D-galactosamine <=> Globoside + H2O (R04184, EC 3.2.1.52). Catalysed by hexosaminidase: FRZ59_04265, FRZ59_08140, FRZ59_12390.
- O-1-Alk-1-enyl-2-acyl-sn-glycero-3-phosphoethanolamine <=> 1-Alkenyl-2-acylglycerol. O-1-Alk-1-enyl-2-acyl-sn-glycero-3-phosphoethanolamine + H2O <=> 1-Alkenyl-2-acylglycerol + Ethanolamine phosphate (R07381, EC 3.1.4.3). Catalysed by phospholipase C: FRZ59_04295, FRZ59_12455, FRZ59_16345.
- N-Acetyl-D-galactosaminyl-(N-acetylneuraminyl)-D-galactosyl-D-glucosylceramide <=> GM3. N-Acetyl-D-galactosaminyl-(N-acetylneuraminyl)-D-galactosyl-D-glucosylceramide + H2O <=> GM3 + N-Acetyl-D-galactosamine (R04586, EC 3.2.1.52). Catalysed by hexosaminidase: FRZ59_04265, FRZ59_08140, FRZ59_12390.
- GM3 <=> Lactosylceramide. Lactosylceramide + N-Acetylneuraminate <=> GM3 + H2O (R03491, EC 3.2.1.18). Catalysed by sialidase-1: FRZ59_08475, FRZ59_08610, FRZ59_08645, FRZ59_08680, FRZ59_09625, FRZ59_15220.
- Se-Methyl-L-selenocysteine <=> Methaneselenol. Se-Methyl-L-selenocysteine + H2O <=> Pyruvate + Ammonia + Methaneselenol (R09366, EC 4.4.1.1). Catalysed by cystathionine gamma-lyase: FRZ59_14695.
- L-Selenocysteine <=> L-Selenocystathionine. O-Phosphorylhomoserine + L-Selenocysteine <=> L-Selenocystathionine + Orthophosphate (R04944, EC 2.5.1.48). Catalysed by cystathionine gamma-synthase: FRZ59_13910.
- Selenohomocysteine <=> L-Selenomethionine. Selenohomocysteine + 5-Methyltetrahydropteroyltri-L-glutamate <=> L-Selenomethionine + Tetrahydropteroyltri-L-glutamate (R09365, EC 2.1.1.13, 2.1.1.14). Catalysed by 5-methyltetrahydrofolate--homocysteine methyltransferase: metH; 5-methyltetrahydropteroyltriglutamate--homocysteine methyltransferase: metE.
- L-Selenomethionine <=> Methaneselenol. L-Selenomethionine + H2O <=> Methaneselenol + Ammonia + 2-Oxobutanoate (R04770, EC 4.4.1.1). Catalysed by cystathionine gamma-lyase: FRZ59_14695.
- L-Selenomethionine <=> Selenomethionyl-tRNA(Met). ATP + L-Selenomethionine + tRNA(Met) <=> AMP + Diphosphate + Selenomethionyl-tRNA(Met) (R04773, EC 6.1.1.10). Catalysed by methionyl-tRNA synthetase: metG (FRZ59_04720).
- L-Selenocysteine <=> L-Selenocystathionine. O-Succinyl-L-homoserine + L-Selenocysteine <=> L-Selenocystathionine + Succinate (R04946, EC 2.5.1.48). Catalysed by cystathionine gamma-synthase: FRZ59_13910.
- GA2 <=> Lactosylceramide. GA2 + H2O <=> Lactosylceramide + N-Acetyl-D-galactosamine (R03492, EC 3.2.1.52). Catalysed by hexosaminidase: FRZ59_04265, FRZ59_08140, FRZ59_12390.
- Guanosine 3'-phosphate <=> Guanosine. Guanosine 3'-phosphate + H2O <=> Guanosine + Orthophosphate (R02148, EC 3.1.3.6). Catalysed by 5'/3'-nucleotidase: surE.
- cis-2-Chloro-4-carboxymethylenebut-2-en-1,4-olide <=> 2-Chloromaleylacetate. cis-2-Chloro-4-carboxymethylenebut-2-en-1,4-olide + H2O <=> 2-Chloromaleylacetate (R05511, EC 3.1.1.45). Catalysed by carboxymethylenebutenolidase: FRZ59_14655.
- 4-Chlorocatechol <=> 5-Chloro-2-hydroxymuconic semialdehyde. 4-Chlorocatechol + Oxygen <=> 5-Chloro-2-hydroxymuconic semialdehyde (R05406, EC 1.13.11.2). Catalysed by catechol 2,3-dioxygenase: FRZ59_00305.
- Biuret <=> Urea-1-carboxylate. Biuret + H2O <=> Urea-1-carboxylate + Ammonia (R05563, EC 3.5.1.84). Catalysed by biuret amidohydrolase: FRZ59_10320.
- (6Z,9Z,12Z)-Octadecatrienoic acid <=> Linoleate. Linoleate + 2 Reduced ferredoxin + Oxygen + 2 H+ <=> (6Z,9Z,12Z)-Octadecatrienoic acid + 2 Oxidized ferredoxin + 2 H2O (R07063, EC 1.14.19.46). Catalysed by sn-1 linoleoyl-lipid 6-desaturase: FRZ59_03065, FRZ59_14730.
- 4-Fluoromuconolactone <=> 2-Maleylacetate. 4-Fluoromuconolactone + H2O <=> 2-Maleylacetate + Hydrofluoric acid (R08121, EC 3.1.1.45). Catalysed by carboxymethylenebutenolidase: FRZ59_14655.
- 1D-chiro-Inositol <=> 1-Keto-D-chiro-inositol. 1D-chiro-Inositol + NAD+ <=> 1-Keto-D-chiro-inositol + NADH + H+ (R09951, EC 1.1.1.369). Catalysed by myo-inositol 2-dehydrogenase / D-chiro-inositol 1-dehydrogenase: FRZ59_01045, FRZ59_05635, FRZ59_14195.
- 1-Keto-D-chiro-inositol <=> 2,4,6/3,5-Pentahydroxycyclohexanone (R09952, EC 5.3.99.11). Catalysed by 2-keto-myo-inositol isomerase: FRZ59_06750.
- L-Allothreonine <=> L-2-Amino-3-oxobutanoic acid. L-Allothreonine + NADP+ <=> L-2-Amino-3-oxobutanoic acid + NADPH + H+ (R10851, EC 1.1.1.381). Catalysed by 3-hydroxy acid dehydrogenase / malonic semialdehyde reductase: FRZ59_00580.
- (S)-2-Aminobutanoate <=> 2-Oxobutanoate. (S)-2-Aminobutanoate + 2-Oxoglutarate <=> 2-Oxobutanoate + L-Glutamate (R10991, EC 2.6.1.42). Catalysed by branched-chain amino acid aminotransferase: FRZ59_02435.
- gamma-L-Glutamyl-L-2-aminobutyrate <=> Ophthalmate. ATP + gamma-L-Glutamyl-L-2-aminobutyrate + Glycine <=> ADP + Orthophosphate + Ophthalmate (R10994, EC 6.3.2.3). Catalysed by glutathione synthase: FRZ59_16110.
- H. pylori KDO2-lipid IVA <=> Stearoyl-KDO2-lipid IVA. Octadecanoyl-[acyl-carrier protein] + H. pylori KDO2-lipid IVA <=> Stearoyl-KDO2-lipid IVA + Acyl-carrier protein (R12193, EC 2.3.1.-). Catalysed by Kdo2-lipid IVA lauroyltransferase/acyltransferase: FRZ59_15855.
- Acyl-[acyl-carrier protein] <=> Acyl phosphate. Acyl-[acyl-carrier protein] + Orthophosphate <=> Acyl phosphate + Acyl-carrier protein (R12240, EC 2.3.1.274). Catalysed by phosphate acyltransferase: plsX (FRZ59_07390).
- beta-L-Fucopyranose <=> L-Fucono-1,5-lactone. beta-L-Fucopyranose + NADP+ <=> L-Fucono-1,5-lactone + NADPH + H+ (R13105, EC 1.1.1.435). Catalysed by L-fucose dehydrogenase: FRZ59_09075, FRZ59_12425.
- Acyl-[acyl-carrier protein] + Malonyl-[acyl-carrier protein] <=> 3-Oxoacyl-[acyl-carrier protein] + CO2 + Acyl-carrier protein (R02768, EC 2.3.1.179). Catalysed by 3-oxoacyl-[acyl-carrier-protein] synthase II: fabF.

## Other genes on the map
- FRZ59_13045: cytochrome oxidase subunit I [K00404; EC 7.1.1.9]
- FRZ59_13040: c-type cytochrome [K00405]
- FRZ59_04165: acyl-CoA desaturase [K00507; EC 1.14.19.1]
- atpF (FRZ59_01670): F0F1 ATP synthase subunit B [K02109]
- atpE (FRZ59_01665): ATP synthase F0 subunit C [K02110]
- FRZ59_01680: F0F1 ATP synthase subunit alpha [K02111; EC 7.1.2.2, 7.2.2.1]
- FRZ59_16830: F0F1 ATP synthase subunit beta [K02112; EC 7.1.2.2, 7.2.2.1]
- atpH (FRZ59_01675): ATP synthase F1 subunit delta [K02113]
- atpC (FRZ59_16835): ATP synthase F1 subunit epsilon [K02114]
- atpG (FRZ59_01685): ATP synthase F1 subunit gamma [K02115]
- FRZ59_02285: cytochrome c oxidase subunit I [K02274; EC 7.1.1.9]
- FRZ59_02290: cytochrome c oxidase subunit II [K02275; EC 7.1.1.9]
- FRZ59_02265: cytochrome oxidase subunit III [K02276; EC 7.1.1.9]
- FRZ59_02270: heme-copper oxidase subunit III [K02276; EC 7.1.1.9]
- nagB (FRZ59_03635): glucosamine-6-phosphate deaminase [K02564; EC 3.5.99.6]
- FRZ59_07570: glucosamine-6-phosphate deaminase [K02564; EC 3.5.99.6]
- FRZ59_08345: glycosyltransferase family 9 protein [K02843; EC 2.4.99.24]
- FRZ59_00505: PASTA domain-containing protein [K03587; EC 3.4.16.4]
- mtgA (FRZ59_17385): monofunctional biosynthetic peptidoglycan transglycosylase [K03814; EC 2.4.99.28]
- FRZ59_12715: NAD(P)/FAD-dependent oxidoreductase [K03885; EC 1.6.5.9]
- FRZ59_01630: penicillin-binding protein [K05366; EC 2.4.99.28, 3.4.16.4]
- FRZ59_13995: penicillin-binding protein [K05366; EC 2.4.99.28, 3.4.16.4]
- FRZ59_13765: penicillin-binding protein 1C [K05367; EC 2.4.99.28]
- mrdA (FRZ59_00985): penicillin-binding protein 2 [K05515; EC 3.4.16.4]
- FRZ59_03140: hypothetical protein [K07259; EC 3.4.16.4, 3.4.21.-]
- dacB (FRZ59_09175): D-alanyl-D-alanine carboxypeptidase/D-alanyl-D-alanine-endopeptidase [K07259; EC 3.4.16.4, 3.4.21.-]
- FRZ59_03190: Crp/Fnr family transcriptional regulator [K08738]
- FRZ59_16390: c-type cytochrome [K08738]
- FRZ59_09480: DoxX family protein [K16937; EC 1.8.5.2]
- FRZ59_08105: serine hydrolase [K21469; EC 3.4.16.4]

Name of this pathway: Metabolic pathways - Anseongella ginsenosidimutans
KEGG pathway agd01100

## Modules complete in this genome
- Lysine biosynthesis, DAP aminotransferase pathway, aspartate => lysine (M00527)
- Valine/isoleucine biosynthesis, pyruvate => valine / 2-oxobutanoate => isoleucine (M00019)
- C10-C20 isoprenoid biosynthesis, bacteria (M00364)
- Histidine biosynthesis, PRPP => histidine (M00026)
- Methionine degradation (M00035)
- De novo purine biosynthesis, PRPP + glutamine => IMP (M00048)
- Adenine ribonucleotide biosynthesis, IMP => ADP,ATP (M00049)
- Guanine ribonucleotide biosynthesis, IMP => GDP,GTP (M00050)
- Deoxyribonucleotide biosynthesis, ADP/GDP/CDP/UDP => dATP/dGTP/dCTP/dUTP (M00053)
- beta-Oxidation, acyl-CoA synthesis (M00086)
- CMP-KDO biosynthesis, ribulose-5P => CMP-KDO (M00063)
- Cysteine biosynthesis, homocysteine + serine => cysteine (M00338)
- NADH:quinone oxidoreductase, prokaryotes (M00144)
- Citrate cycle, first carbon oxidation, oxaloacetate => 2-oxoglutarate (M00010)
- Citrate cycle, second carbon oxidation, 2-oxoglutarate => oxaloacetate (M00011)
- Glycolysis, core module involving three-carbon compounds (M00002)
- PRPP biosynthesis, ribose-5P => PRPP (M00005)
- Glycolysis (Embden-Meyerhof pathway), glucose => pyruvate (M00001)
- Pentose phosphate pathway, non-oxidative phase, fructose-6P => ribose-5P (M00007)
- Citrate cycle (TCA cycle, Krebs cycle) (M00009)
- Threonine biosynthesis, aspartate => homoserine => threonine (M00018)
- Coenzyme A biosynthesis, pantothenate => CoA (M00120)
- Heme biosynthesis, plants and bacteria, glutamate => heme (M00121)
- Biotin biosynthesis, pimeloyl-ACP/CoA => biotin (M00123)
- Isoleucine biosynthesis, pyruvate => 2-oxobutanoate (M00535)
- Cytochrome c oxidase, prokaryotes (M00155)
- Glycine cleavage system (M00621)
- Isoleucine biosynthesis, threonine => 2-oxobutanoate => isoleucine (M00570)
- Galacturonate degradation, bacteria, galacturonate => pyruvate + glyceraldehyde-3P (M00631)
- Leucine biosynthesis, 2-oxoisovalerate => 2-oxoisocaproate (M00432)
- Fatty acid biosynthesis, elongation (M00083)
- CAM (Crassulacean acid metabolism), dark (M00168)
- Pyruvate oxidation, pyruvate => acetyl-CoA (M00307)
- dTDP-L-Rha biosynthesis, Glc-1P => dTDP-L-Rha (M00793)
- Lipoic acid biosynthesis, plants and bacteria, octanoyl-ACP => dihydrolipoyl-E2/H (M00881)
- Proline degradation, proline => glutamate (M00970)
- Menaquinone biosynthesis, futalosine pathway (M00930)
- GDP-L-Fuc biosynthesis, GDP-Man => GDP-L-Fuc (M01016)
- UDP-GlcA/GalA biosynthesis, UDP-Glc => UDP-GlcA => UDP-GalA (M00999)
- GDP-D-Rha4N biosynthesis, Fru-6P => GDP-D-Rha4N (M01006)
- GDP-Man biosynthesis, Fru-6P => GDP-Man (M01000)

## Related pathways
- Glycolysis / Gluconeogenesis; Citrate cycle (TCA cycle); Pentose phosphate pathway; Pentose and glucuronate interconversions; Fructose and mannose metabolism; Galactose metabolism; Ascorbate and aldarate metabolism; Fatty acid biosynthesis; Fatty acid degradation; Ubiquinone and other terpenoid-quinone biosynthesis; Oxidative phosphorylation; Arginine biosynthesis; Purine metabolism; Pyrimidine metabolism; Alanine, aspartate and glutamate metabolism; Glycine, serine and threonine metabolism; Monobactam biosynthesis; Cysteine and methionine metabolism; Valine, leucine and isoleucine degradation; Valine, leucine and isoleucine biosynthesis; Lysine biosynthesis; Lysine degradation; Penicillin and cephalosporin biosynthesis; Arginine and proline metabolism; Carbapenem biosynthesis; Histidine metabolism; Tyrosine metabolism; Phenylalanine metabolism; Chlorocyclohexane and chlorobenzene degradation; Benzoate degradation; Fluorobenzoate degradation; Tryptophan metabolism; Phenylalanine, tyrosine and tryptophan biosynthesis; Novobiocin biosynthesis; beta-Alanine metabolism; Taurine and hypotaurine metabolism; Selenocompound metabolism; Cyanoamino acid metabolism; D-Amino acid metabolism; Glutathione metabolism; Starch and sucrose metabolism; Other glycan degradation; Amino sugar and nucleotide sugar metabolism; Streptomycin biosynthesis; Polyketide sugar unit biosynthesis; Acarbose and validamycin biosynthesis; Lipopolysaccharide biosynthesis; O-Antigen nucleotide sugar biosynthesis; O-Antigen repeat unit biosynthesis; Exopolysaccharide biosynthesis; Peptidoglycan biosynthesis; Teichoic acid biosynthesis; Glycerolipid metabolism; Inositol phosphate metabolism; Glycerophospholipid metabolism; alpha-Linolenic acid metabolism; Sphingolipid metabolism; Pyruvate metabolism; Xylene degradation; Toluene degradation; Aminobenzoate degradation; Glyoxylate and dicarboxylate metabolism; Nitrotoluene degradation; Propanoate metabolism; Styrene degradation; Butanoate metabolism; C5-Branched dibasic acid metabolism; One carbon pool by folate; Methane metabolism; Carbon fixation by Calvin cycle; Other carbon fixation pathways; Thiamine metabolism; Riboflavin metabolism; Vitamin B6 metabolism; Nicotinate and nicotinamide metabolism; Pantothenate and CoA biosynthesis; Biotin metabolism; Lipoic acid metabolism; Folate biosynthesis; Porphyrin metabolism; Terpenoid backbone biosynthesis; Limonene degradation; Pinene, camphor and geraniol degradation; Nitrogen metabolism; Sulfur metabolism; Degradation of flavonoids; Biosynthesis of unsaturated fatty acids
